AGORA2 Cutibacterium acnes HL087PA3: Squalene and cholesterol synthesis
Organism: Cutibacterium acnes HL087PA3
4 reactions and 6 genes.

reaction | equation | compartment | EC | gene rule | PMID
DPMVDc: Diphosphomevalonate Decarboxylase, Cytosol | (R)-5-Diphosphomevalonate + ATP -> ADP + Carbon dioxide + Isopentenyl diphosphate + hydrogenphosphate | cytosol | - | WP_002519989.1 | -
IPDDI: Isopentenyl-Diphosphate D-Isomerase | Isopentenyl diphosphate <-> Dimethylallyl diphosphate | cytosol | 5.3.3.2 | HMPREF9581_RS10670 or WP_002516279.1 | -
FDPDPL: (2E,6E)-farnesyl-diphosphate diphosphate-lyase(alpha-farnesene-forming) | Farnesyl diphosphate <-> alpha-Farnesene + Diphosphate | cytosol | - | WP_002517990.1 or HMPREF9581_RS02955 | -
MEVK1c: Mevalonate Kinase (ATP) Cytosol | ATP + (R)-mevalonate -> (R)-5-phosphonatomevalonate(3-) + ADP + proton | cytosol | - | HMPREF9581_RS12040 | -